One subsystem of AGORA2 Escherichia coli ED1a, a genome-scale metabolic model of Escherichia coli ED1a, version 2.01: 3 reactions and 2 genes.

reaction | equation | compartment | EC | gene rule | PMID
3-oxoadipyl-CoA thiolase | CoA + 3-Oxoadipyl-CoA => Acetyl-CoA + Succinyl-CoA | cytosol | 2.3.1.174 | - | -
1,2-dihydrodihydroxybenzoate dehydrogenase | cis-1,2-dihydroxycyclohexa-3,5-diene-1-carboxylate + NAD+ => Catechol + CO2 + H+ + NADH | cytosol | 1.3.1.25 | WP_000347657.1 | -
benzoylformate carboxy-lyase | Benzoylformate + H+ <=> Benzaldehyde + CO2 | cytosol | - | ECED1_RS10160 | -

Genes: WP_000347657.1, ECED1_RS10160

Subsystem: Benzoate degradation